Threonine and Homoserine Biosynthesis|Methionine Biosynthesis in an organism or community that the file does not name
Subsystem of AAA044D11Balanced (celawson87/reverseEcology), a genome-scale metabolic model of an organism or community that the file does not name. It holds 3 reactions and 2 genes.

1. L-Homoserine:NADP+ oxidoreductase (rxn01302), EC 1.1.1.3
   NADP + L-Homoserine <=> H+ + NADPH + L-Aspartate4-semialdehyde  (cytoplasm)
   Genes: kb|g.236171.CDS.1014

2. L-Homoserine:NAD+ oxidoreductase (rxn01301), EC 1.1.1.3
   NAD + L-Homoserine <=> H+ + NADH + L-Aspartate4-semialdehyde  (cytoplasm)
   Genes: kb|g.236171.CDS.1014

3. ATP:L-homoserine O-phosphotransferase (rxn01300), EC 2.7.1.39
   ATP + L-Homoserine <=> ADP + O-Phospho-L-homoserine  (cytoplasm)
   Genes: kb|g.236171.CDS.1012

Genes: kb|g.236171.CDS.1014, kb|g.236171.CDS.1012